One subsystem of 1307442.5 (emmamglass/PATHGENN), a genome-scale metabolic model of Fusobacterium hwasookii ChDC F174: 3 reactions and 4 genes.
The model file names no subsystems; reactions are grouped by the subsystem or pathway that their identifiers have in BiGG, VMH, KEGG or MetaCyc, so a group may be only a fragment of its pathway.
Gene identifiers with a prefix, such as taz:TREAZ_1479, appear to be sequence matches in KEGG and can belong to other species.

reaction | equation | compartment | EC | gene rule | PMID
Reduced Ferredoxin:Acetylene Oxidoreductase (Atp-Hydrolysing) | Ethyne + H2O + ATP + H+ + Reducedferredoxin <-> Ethylene + ADP + Phosphate + Oxidizedferredoxin | cytosol | 1.18.6.1 | taz:TREAZ_1479 or dwd:DSCW_30950 or fhw:RN87_10125 | -
rxn06890 | cis-3-Chloroallyl aldehyde + H2O -> cis-3-Chloroacrylic acid + 3 H+ | cytosol | 1.2.1.3 | fhw:RN87_05310 | -
Chloroacetaldehyde:NAD+ oxidoreductase | 2-Chloroethanal + H2O + NAD <-> Chloroacetic acid + NADH + 2 H+ | cytosol | 1.2.1.-, 1.2.1.3 | fhw:RN87_05310 | -

Subsystem: Chloroalkane and chloroalkene degradation